A KEGG organism pathway
Organism: Pseudonocardia sp. AL041005-10 (Prokaryotes > Bacteria > Actinomycetota > Pseudonocardia)
Genes are placed on KEGG's reference pathway by orthology. The organism may not use every step.

[Reaction sequence 1]
1) Pyruvate => (S)-2-Acetolactate. (S)-2-Acetolactate + CO2 <=> 2 Pyruvate (R00226, EC 2.2.1.6). Catalysed by acetolactate synthase I/II/III large subunit: WY02_10245, WY02_28370; acetolactate synthase I/III small subunit: WY02_10240.
2) (S)-2-Acetolactate <=> 3-Hydroxy-3-methyl-2-oxobutanoic acid (R05071, EC 1.1.1.86). Catalysed by ketol-acid reductoisomerase: WY02_10235.
3) 3-Hydroxy-3-methyl-2-oxobutanoic acid => (R)-2,3-Dihydroxy-3-methylbutanoate. (R)-2,3-Dihydroxy-3-methylbutanoate + NADP+ <=> 3-Hydroxy-3-methyl-2-oxobutanoic acid + NADPH + H+ (R04440, EC 1.1.1.86). Catalysed by ketol-acid reductoisomerase: WY02_10235.
* Alternative to steps 2-3: (S)-2-Acetolactate => (R)-2,3-Dihydroxy-3-methylbutanoate. (R)-2,3-Dihydroxy-3-methylbutanoate + NADP+ <=> (S)-2-Acetolactate + NADPH + H+ (R04439, EC 1.1.1.86). Catalysed by ketol-acid reductoisomerase: WY02_10235.
4) (R)-2,3-Dihydroxy-3-methylbutanoate => 3-Methyl-2-oxobutanoic acid. (R)-2,3-Dihydroxy-3-methylbutanoate <=> 3-Methyl-2-oxobutanoic acid + H2O (R04441, EC 4.2.1.9). Catalysed by dihydroxy-acid dehydratase: WY02_10255.
5) 3-Methyl-2-oxobutanoic acid <=> L-Valine. L-Valine + 2-Oxoglutarate <=> 3-Methyl-2-oxobutanoic acid + L-Glutamate (R01214, EC 2.6.1.42). Catalysed by branched-chain amino acid aminotransferase: WY02_05930.
6) New starting compound: 2-Oxobutanoate => (S)-2-Aceto-2-hydroxybutanoate. Pyruvate + 2-Oxobutanoate <=> (S)-2-Aceto-2-hydroxybutanoate + CO2 (R08648, EC 2.2.1.6). Catalysed by acetolactate synthase I/II/III large subunit: WY02_10245, WY02_28370; acetolactate synthase I/III small subunit: WY02_10240.
7) (S)-2-Aceto-2-hydroxybutanoate <=> (R)-3-Hydroxy-3-methyl-2-oxopentanoate (R05069, EC 1.1.1.86). Catalysed by ketol-acid reductoisomerase: WY02_10235.
8) (R)-3-Hydroxy-3-methyl-2-oxopentanoate => (R)-2,3-Dihydroxy-3-methylpentanoate. (R)-2,3-Dihydroxy-3-methylpentanoate + NADP+ <=> (R)-3-Hydroxy-3-methyl-2-oxopentanoate + NADPH + H+ (R05068, EC 1.1.1.86). Catalysed by ketol-acid reductoisomerase: WY02_10235.
9) (R)-2,3-Dihydroxy-3-methylpentanoate => (S)-3-Methyl-2-oxopentanoic acid. (R)-2,3-Dihydroxy-3-methylpentanoate <=> (S)-3-Methyl-2-oxopentanoic acid + H2O (R05070, EC 4.2.1.9). Catalysed by dihydroxy-acid dehydratase: WY02_10255.
10) (S)-3-Methyl-2-oxopentanoic acid <=> L-Isoleucine. L-Isoleucine + 2-Oxoglutarate <=> (S)-3-Methyl-2-oxopentanoic acid + L-Glutamate (R02199, EC 2.6.1.42). Catalysed by branched-chain amino acid aminotransferase: WY02_05930.

[Reaction sequence 2]
1) L-Aspartate => 4-Phospho-L-aspartate. ATP + L-Aspartate <=> ADP + 4-Phospho-L-aspartate (R00480, EC 2.7.2.4). Catalysed by aspartate kinase: WY02_18150.
2) 4-Phospho-L-aspartate => L-Aspartate 4-semialdehyde. L-Aspartate 4-semialdehyde + Orthophosphate + NADP+ <=> 4-Phospho-L-aspartate + NADPH + H+ (R02291, EC 1.2.1.11). Catalysed by aspartate-semialdehyde dehydrogenase: WY02_18155.
3) L-Aspartate 4-semialdehyde => (2S,4S)-4-Hydroxy-2,3,4,5-tetrahydrodipicolinate. L-Aspartate 4-semialdehyde + Pyruvate <=> (2S,4S)-4-Hydroxy-2,3,4,5-tetrahydrodipicolinate + H2O (R10147, EC 4.3.3.7). Catalysed by 4-hydroxy-tetrahydrodipicolinate synthase: WY02_24565, WY02_24925, WY02_26865.
4) (2S,4S)-4-Hydroxy-2,3,4,5-tetrahydrodipicolinate => 2,3,4,5-Tetrahydrodipicolinate. 2,3,4,5-Tetrahydrodipicolinate + NAD+ + H2O <=> (2S,4S)-4-Hydroxy-2,3,4,5-tetrahydrodipicolinate + NADH + H+ (R04198, EC 1.17.1.8). Catalysed by 4-hydroxy-tetrahydrodipicolinate reductase: WY02_24515. Alternatively: 2,3,4,5-Tetrahydrodipicolinate + NADP+ + H2O <=> (2S,4S)-4-Hydroxy-2,3,4,5-tetrahydrodipicolinate + NADPH + H+ (R04199, EC 1.17.1.8). Catalysed by 4-hydroxy-tetrahydrodipicolinate reductase: WY02_24515.
5) 2,3,4,5-Tetrahydrodipicolinate => N-Succinyl-2-L-amino-6-oxoheptanedioate. Succinyl-CoA + 2,3,4,5-Tetrahydrodipicolinate + H2O <=> CoA + N-Succinyl-2-L-amino-6-oxoheptanedioate (R04365, EC 2.3.1.117). Catalysed by 2,3,4,5-tetrahydropyridine-2,6-dicarboxylate N-succinyltransferase: WY02_21250.
6) N-Succinyl-2-L-amino-6-oxoheptanedioate => N-Succinyl-LL-2,6-diaminoheptanedioate. N-Succinyl-LL-2,6-diaminoheptanedioate + 2-Oxoglutarate <=> N-Succinyl-2-L-amino-6-oxoheptanedioate + L-Glutamate (R04475, EC 2.6.1.17). Catalysed by acetylornithine/N-succinyldiaminopimelate aminotransferase: WY02_28815; N-succinyldiaminopimelate aminotransferase: WY02_14775.
7) N-Succinyl-LL-2,6-diaminoheptanedioate => LL-2,6-Diaminoheptanedioate. N-Succinyl-LL-2,6-diaminoheptanedioate + H2O <=> Succinate + LL-2,6-Diaminoheptanedioate (R02734, EC 3.5.1.18). Catalysed by succinyl-diaminopimelate desuccinylase: WY02_02110, WY02_21260.
8) LL-2,6-Diaminoheptanedioate <=> meso-2,6-Diaminoheptanedioate (R02735, EC 5.1.1.7). Catalysed by diaminopimelate epimerase: WY02_08620.
9) meso-2,6-Diaminoheptanedioate => L-Lysine. meso-2,6-Diaminoheptanedioate <=> L-Lysine + CO2 (R00451, EC 4.1.1.20). Catalysed by diaminopimelate decarboxylase: WY02_10915, WY02_23885.

[Reaction sequence 3]
1) L-Aspartate => 4-Phospho-L-aspartate. Reaction R00480 (WY02_18150), as in step 1 of reaction sequence 2.
2) 4-Phospho-L-aspartate => L-Aspartate 4-semialdehyde. Reaction R02291 (WY02_18155), as in step 2 of reaction sequence 2.
3) L-Aspartate 4-semialdehyde => L-Homoserine. L-Homoserine + NAD+ <=> L-Aspartate 4-semialdehyde + NADH + H+ (R01773, EC 1.1.1.3). Catalysed by homoserine dehydrogenase: WY02_10910. Alternatively: L-Homoserine + NADP+ <=> L-Aspartate 4-semialdehyde + NADPH + H+ (R01775, EC 1.1.1.3). Catalysed by homoserine dehydrogenase: WY02_10910.
4) L-Homoserine => O-Phospho-L-homoserine. ATP + L-Homoserine <=> ADP + O-Phospho-L-homoserine (R01771, EC 2.7.1.39). Catalysed by homoserine kinase: WY02_10900.
5) O-Phospho-L-homoserine => L-Threonine. O-Phospho-L-homoserine + H2O <=> L-Threonine + Orthophosphate (R01466, EC 4.2.3.1). Catalysed by threonine synthase: WY02_10905.

[Reaction sequence 4]
1) L-Glutamate => N-Acetyl-L-glutamate. Acetyl-CoA + L-Glutamate <=> CoA + N-Acetyl-L-glutamate (R00259, EC 2.3.1.1). Catalysed by amino-acid N-acetyltransferase: WY02_24665; glutamate N-acetyltransferase / amino-acid N-acetyltransferase: WY02_28805; N-acetylglutamate synthase: WY02_21225.
2) N-Acetyl-L-glutamate => N-Acetyl-L-glutamate 5-phosphate. ATP + N-Acetyl-L-glutamate <=> ADP + N-Acetyl-L-glutamate 5-phosphate (R02649, EC 2.7.2.8). Catalysed by acetylglutamate kinase: WY02_28810.
3) N-Acetyl-L-glutamate 5-phosphate => N-Acetyl-L-glutamate 5-semialdehyde. N-Acetyl-L-glutamate 5-semialdehyde + Orthophosphate + NADP+ <=> N-Acetyl-L-glutamate 5-phosphate + NADPH + H+ (R03443, EC 1.2.1.38). Catalysed by N-acetyl-gamma-glutamyl-phosphate reductase: WY02_28800.
4) N-Acetyl-L-glutamate 5-semialdehyde => N-Acetylornithine. N-Acetylornithine + 2-Oxoglutarate <=> N-Acetyl-L-glutamate 5-semialdehyde + L-Glutamate (R02283, EC 2.6.1.11). Catalysed by acetylornithine/N-succinyldiaminopimelate aminotransferase: WY02_28815.
5) N-Acetylornithine => L-Ornithine. N-Acetylornithine + L-Glutamate <=> L-Ornithine + N-Acetyl-L-glutamate (R02282, EC 2.3.1.35). Catalysed by glutamate N-acetyltransferase / amino-acid N-acetyltransferase: WY02_28805.

[Reaction sequence 5]
1) D-Fructose 6-phosphate + D-Glyceraldehyde 3-phosphate <=> D-Erythrose 4-phosphate + D-Xylulose 5-phosphate (R01067, EC 2.2.1.1). Catalysed by transketolase: WY02_03325, WY02_21655, WY02_21660.
2) D-Erythrose 4-phosphate + D-Fructose 6-phosphate <=> Sedoheptulose 7-phosphate + D-Glyceraldehyde 3-phosphate. Sedoheptulose 7-phosphate + D-Glyceraldehyde 3-phosphate <=> D-Erythrose 4-phosphate + D-Fructose 6-phosphate (R08575, EC 2.2.1.2). Catalysed by transaldolase: WY02_03330.
3) Sedoheptulose 7-phosphate + D-Glyceraldehyde 3-phosphate <=> D-Ribose 5-phosphate + D-Xylulose 5-phosphate (R01641, EC 2.2.1.1). Catalysed by transketolase: WY02_03325, WY02_21655, WY02_21660.
4) D-Xylulose 5-phosphate <=> D-Ribulose 5-phosphate. D-Ribulose 5-phosphate <=> D-Xylulose 5-phosphate (R01529, EC 5.1.3.1). Catalysed by ribulose-phosphate 3-epimerase: WY02_03875.
5) D-Ribulose 5-phosphate <=> D-Ribose 5-phosphate. D-Ribose 5-phosphate <=> D-Ribulose 5-phosphate (R01056, EC 5.3.1.6). Catalysed by ribose 5-phosphate isomerase B: WY02_09725, WY02_18485.

[Reaction sequence 6]
1) 3-Phospho-D-glycerate <=> 3-Phosphonooxypyruvate. 3-Phospho-D-glycerate + NAD+ <=> 3-Phosphonooxypyruvate + NADH + H+ (R01513, EC 1.1.1.95). Catalysed by D-3-phosphoglycerate dehydrogenase / 2-oxoglutarate reductase: WY02_02255.
2) 3-Phosphonooxypyruvate <=> O-Phospho-L-serine. O-Phospho-L-serine + 2-Oxoglutarate <=> 3-Phosphonooxypyruvate + L-Glutamate (R04173, EC 2.6.1.52). Catalysed by phosphoserine aminotransferase: WY02_19305.
3) O-Phospho-L-serine => L-Serine. O-Phospho-L-serine + H2O <=> L-Serine + Orthophosphate (R00582, EC 3.1.3.3). Catalysed by phosphoserine phosphatase: WY02_22280.

[Reaction sequence 7]
1) Oxaloacetate + Acetyl-CoA => Citrate. Citrate + CoA <=> Acetyl-CoA + H2O + Oxaloacetate (R00351, EC 2.3.3.1). Catalysed by citrate synthase: WY02_19335, WY02_19350, WY02_22745, WY02_22750.
2) Citrate => Isocitrate. Citrate <=> cis-Aconitate + H2O (R01325, EC 4.2.1.3). Catalysed by aconitate hydratase: acnA (WY02_03090). Then: Isocitrate <=> cis-Aconitate + H2O (R01900, EC 4.2.1.3). Catalysed by aconitate hydratase: acnA. Alternatively: Citrate <=> Isocitrate (R01324, EC 4.2.1.3). Catalysed by aconitate hydratase: acnA.
3) Isocitrate => 2-Oxoglutarate. Isocitrate + NADP+ <=> Oxalosuccinate + NADPH + H+ (R01899, EC 1.1.1.42). Catalysed by isocitrate dehydrogenase: WY02_11925. Then: Oxalosuccinate <=> 2-Oxoglutarate + CO2 (R00268, EC 1.1.1.42). Catalysed by isocitrate dehydrogenase: WY02_11925. Alternatively: Isocitrate + NADP+ <=> 2-Oxoglutarate + CO2 + NADPH + H+ (R00267, EC 1.1.1.42). Catalysed by isocitrate dehydrogenase: WY02_11925.

[Reaction sequence 8]
1) L-Glutamate => L-Glutamyl 5-phosphate. ATP + L-Glutamate <=> ADP + L-Glutamyl 5-phosphate (R00239, EC 2.7.2.11). Catalysed by glutamate 5-kinase: WY02_25020.
2) L-Glutamyl 5-phosphate => L-Glutamate 5-semialdehyde. L-Glutamate 5-semialdehyde + Orthophosphate + NADP+ <=> L-Glutamyl 5-phosphate + NADPH + H+ (R03313, EC 1.2.1.41). Catalysed by glutamate-5-semialdehyde dehydrogenase: WY02_21680.
3) L-Glutamate 5-semialdehyde => (S)-1-Pyrroline-5-carboxylate. L-Glutamate 5-semialdehyde <=> (S)-1-Pyrroline-5-carboxylate + H2O (R03314). Non-enzymatic.
4) (S)-1-Pyrroline-5-carboxylate => L-Proline. L-Proline + NADP+ <=> (S)-1-Pyrroline-5-carboxylate + NADPH + H+ (R01251, EC 1.5.1.2). Catalysed by pyrroline-5-carboxylate reductase: WY02_13215.

[Reaction sequence 9]
1) L-Serine + L-Homocysteine => L-Cystathionine. L-Serine + L-Homocysteine <=> L-Cystathionine + H2O (R01290, EC 4.2.1.22). Catalysed by cystathionine beta-synthase: WY02_04595.
2) L-Cystathionine => L-Cysteine. L-Cystathionine + H2O <=> L-Cysteine + Ammonia + 2-Oxobutanoate (R01001, EC 4.4.1.1). Catalysed by cystathionine gamma-lyase: WY02_10115.

[Reaction sequence 10 (genes listed for only part of it)]
1) L-Aspartate => 4-Phospho-L-aspartate. Reaction R00480 (WY02_18150), as in step 1 of reaction sequence 2.
2) 4-Phospho-L-aspartate => L-Aspartate 4-semialdehyde. Reaction R02291 (WY02_18155), as in step 2 of reaction sequence 2.
3) L-Aspartate 4-semialdehyde => L-Homoserine. Reaction R01773 (WY02_10910), as in step 3 of reaction sequence 3. Alternatively: Reaction R01775 (WY02_10910), as in step 3 of reaction sequence 3.
4) L-Homoserine => O-Succinyl-L-homoserine. Succinyl-CoA + L-Homoserine <=> CoA + O-Succinyl-L-homoserine (R01777, EC 2.3.1.46). Catalysed by homoserine O-acetyltransferase/O-succinyltransferase: WY02_28350.
5) O-Succinyl-L-homoserine => L-Cystathionine. Reaction R03260. No gene is listed for this step.
6) From the product of step 3: L-Homoserine => O-Phospho-L-homoserine. Reaction R01771 (WY02_10900), as in step 4 of reaction sequence 3.
7) O-Phospho-L-homoserine => L-Cystathionine. Reaction R13363. No gene is listed for this step.
8) L-Cystathionine => L-Homocysteine. Reaction R01286. No gene is listed for this step.
9) L-Homocysteine => L-Methionine. 5-Methyltetrahydrofolate + L-Homocysteine <=> Tetrahydrofolate + L-Methionine (R00946, EC 2.1.1.13). Catalysed by 5-methyltetrahydrofolate--homocysteine methyltransferase: metH (WY02_02640).

[Reaction sequence 11 (genes listed for only part of it)]
1) 5-Phospho-alpha-D-ribose 1-diphosphate => 1-(5-Phospho-D-ribosyl)-ATP. 1-(5-Phospho-D-ribosyl)-ATP + Diphosphate <=> ATP + 5-Phospho-alpha-D-ribose 1-diphosphate (R01071, EC 2.4.2.17). Catalysed by ATP phosphoribosyltransferase: WY02_02625.
2) 1-(5-Phospho-D-ribosyl)-ATP => Phosphoribosyl-AMP. 1-(5-Phospho-D-ribosyl)-ATP + H2O <=> Phosphoribosyl-AMP + Diphosphate (R04035, EC 3.6.1.31). Catalysed by phosphoribosyl-ATP pyrophosphohydrolase: hisE (WY02_02630).
3) Phosphoribosyl-AMP => 5-(5-Phospho-D-ribosylaminoformimino)-1-(5-phosphoribosyl)-imidazole-4-carboxamide. Phosphoribosyl-AMP + H2O <=> 5-(5-Phospho-D-ribosylaminoformimino)-1-(5-phosphoribosyl)-imidazole-4-carboxamide (R04037, EC 3.5.4.19). Catalysed by phosphoribosyl-AMP cyclohydrolase: WY02_27470.
4) 5-(5-Phospho-D-ribosylaminoformimino)-1-(5-phosphoribosyl)-imidazole-4-carboxamide => N-(5'-Phospho-D-1'-ribulosylformimino)-5-amino-1-(5''-phospho-D-ribosyl)-4-imidazolecarboxamide. Reaction R04640. No gene is listed for this step.
5) N-(5'-Phospho-D-1'-ribulosylformimino)-5-amino-1-(5''-phospho-D-ribosyl)-4-imidazolecarboxamide => D-erythro-1-(Imidazol-4-yl)glycerol 3-phosphate. N-(5'-Phospho-D-1'-ribulosylformimino)-5-amino-1-(5''-phospho-D-ribosyl)-4-imidazolecarboxamide + L-Glutamine <=> D-erythro-1-(Imidazol-4-yl)glycerol 3-phosphate + 1-(5'-Phosphoribosyl)-5-amino-4-imidazolecarboxamide + L-Glutamate (R04558, EC 4.3.2.10). Catalysed by imidazole glycerol-phosphate synthase subunit HisF: WY02_27465; imidazole glycerol-phosphate synthase subunit HisH: WY02_27445.
6) D-erythro-1-(Imidazol-4-yl)glycerol 3-phosphate => 3-(Imidazol-4-yl)-2-oxopropyl phosphate. D-erythro-1-(Imidazol-4-yl)glycerol 3-phosphate <=> 3-(Imidazol-4-yl)-2-oxopropyl phosphate + H2O (R03457, EC 4.2.1.19). Catalysed by imidazoleglycerol-phosphate dehydratase: WY02_27405.
7) 3-(Imidazol-4-yl)-2-oxopropyl phosphate => L-Histidinol phosphate. L-Histidinol phosphate + 2-Oxoglutarate <=> 3-(Imidazol-4-yl)-2-oxopropyl phosphate + L-Glutamate (R03243, EC 2.6.1.9). Catalysed by histidinol-phosphate aminotransferase: WY02_17355, WY02_27400, WY02_27905.
8) L-Histidinol phosphate => L-Histidinol. Reaction R03013. No gene is listed for this step.
9) L-Histidinol => L-Histidinal. L-Histidinol + NAD+ <=> L-Histidinal + NADH + H+ (R03012, EC 1.1.1.23). Catalysed by histidinol dehydrogenase: WY02_27395.
10) L-Histidinal => L-Histidine. L-Histidinal + H2O + NAD+ <=> L-Histidine + NADH + H+ (R01163, EC 1.1.1.23). Catalysed by histidinol dehydrogenase: WY02_27395.

[Reaction sequence 12 (genes listed for only part of it)]
1) L-Glutamate => N-Acetyl-L-glutamate. Reaction R00259 (WY02_24665, WY02_28805, WY02_21225), as in step 1 of reaction sequence 4.
2) N-Acetyl-L-glutamate => N-Acetyl-L-glutamate 5-phosphate. Reaction R02649 (WY02_28810), as in step 2 of reaction sequence 4.
3) N-Acetyl-L-glutamate 5-phosphate => N-Acetyl-L-glutamate 5-semialdehyde. Reaction R03443 (WY02_28800), as in step 3 of reaction sequence 4.
4) N-Acetyl-L-glutamate 5-semialdehyde => N-Acetylornithine. Reaction R02283 (WY02_28815), as in step 4 of reaction sequence 4.
5) N-Acetylornithine + Carbamoyl phosphate => N-Acetyl-L-citrulline. Reaction R07245. No gene is listed for this step.
6) N-Acetyl-L-citrulline => L-Citrulline. Reaction R09107. No gene is listed for this step.
7) L-Citrulline + L-Aspartate => N-(L-Arginino)succinate. ATP + L-Citrulline + L-Aspartate <=> AMP + Diphosphate + N-(L-Arginino)succinate (R01954, EC 6.3.4.5). Catalysed by argininosuccinate synthase: WY02_12180.
8) N-(L-Arginino)succinate => L-Arginine + Fumarate. N-(L-Arginino)succinate <=> Fumarate + L-Arginine (R01086, EC 4.3.2.1). Catalysed by argininosuccinate lyase: WY02_28830.

[Reaction sequence 13 (genes listed for only part of it)]
1) Chorismate => Anthranilate. Reaction R00985 or R00986. No gene is listed for this step.
2) Anthranilate => N-(5-Phospho-D-ribosyl)anthranilate. N-(5-Phospho-D-ribosyl)anthranilate + Diphosphate <=> Anthranilate + 5-Phospho-alpha-D-ribose 1-diphosphate (R01073, EC 2.4.2.18). Catalysed by anthranilate phosphoribosyltransferase: WY02_06805.
3) N-(5-Phospho-D-ribosyl)anthranilate <=> 1-(2-Carboxyphenylamino)-1-deoxy-D-ribulose 5-phosphate (R03509, EC 5.3.1.24). Catalysed by phosphoribosylanthranilate isomerase: WY02_08915.
4) 1-(2-Carboxyphenylamino)-1-deoxy-D-ribulose 5-phosphate => Indoleglycerol phosphate. 1-(2-Carboxyphenylamino)-1-deoxy-D-ribulose 5-phosphate <=> Indoleglycerol phosphate + CO2 + H2O (R03508, EC 4.1.1.48). Catalysed by indole-3-glycerol phosphate synthase: WY02_27505.
5) Indoleglycerol phosphate => L-Tryptophan. L-Serine + Indoleglycerol phosphate <=> L-Tryptophan + D-Glyceraldehyde 3-phosphate + H2O (R02722, EC 4.2.1.20). Catalysed by tryptophan synthase alpha chain: WY02_17775; tryptophan synthase beta chain: WY02_17770; tryptophan synthase beta chain: WY02_03790.

[Reaction sequence 14 (genes listed for only part of it)]
1) Glycerone phosphate <=> D-Glyceraldehyde 3-phosphate. D-Glyceraldehyde 3-phosphate <=> Glycerone phosphate (R01015, EC 5.3.1.1). Catalysed by triosephosphate isomerase (TIM): WY02_03805.
2) D-Glyceraldehyde 3-phosphate <=> 3-Phospho-D-glyceroyl phosphate. Reaction R01061 or R01063. No gene is listed for this step.
3) 3-Phospho-D-glyceroyl phosphate <=> 3-Phospho-D-glycerate. Reaction R01512. No gene is listed for this step.
4) 3-Phospho-D-glycerate <=> 2-Phospho-D-glycerate. 2-Phospho-D-glycerate <=> 3-Phospho-D-glycerate (R01518, EC 5.4.2.11). Catalysed by 2,3-bisphosphoglycerate-dependent phosphoglycerate mutase: WY02_13250; 2,3-bisphosphoglycerate-dependent phosphoglycerate mutase: WY02_27655.
5) 2-Phospho-D-glycerate <=> Phosphoenolpyruvate. 2-Phospho-D-glycerate <=> Phosphoenolpyruvate + H2O (R00658, EC 4.2.1.11). Catalysed by enolase 1/2/3: eno (WY02_20755).
6) Phosphoenolpyruvate => Pyruvate. ATP + Pyruvate <=> ADP + Phosphoenolpyruvate (R00200, EC 2.7.1.40). Catalysed by pyruvate kinase: WY02_27525.

[Reaction sequence 15]
1) Chorismate <=> Prephenate (R01715, EC 5.4.99.5). Catalysed by chorismate mutase: WY02_12040, WY02_22095; chorismate mutase: WY02_00070.
2) Prephenate => Phenylpyruvate. Prephenate <=> Phenylpyruvate + H2O + CO2 (R01373, EC 4.2.1.51, 4.2.1.91). Catalysed by cyclohexadienyl dehydratase: WY02_02700; prephenate dehydratase: WY02_16875.
3) Phenylpyruvate => L-Phenylalanine. L-Phenylalanine + 2-Oxoglutarate <=> Phenylpyruvate + L-Glutamate (R00694, EC 2.6.1.9). Catalysed by histidinol-phosphate aminotransferase: WY02_17355, WY02_27400, WY02_27905.

[Reaction sequence 16]
1) Chorismate => Prephenate. Reaction R01715 (WY02_12040, WY02_22095, WY02_00070), as in step 1 of reaction sequence 15.
2) Prephenate => 3-(4-Hydroxyphenyl)pyruvate. Prephenate + NAD+ <=> 3-(4-Hydroxyphenyl)pyruvate + CO2 + NADH + H+ (R01728, EC 1.3.1.12). Catalysed by prephenate dehydrogenase: WY02_17960.
3) 3-(4-Hydroxyphenyl)pyruvate => L-Tyrosine. L-Tyrosine + 2-Oxoglutarate <=> 3-(4-Hydroxyphenyl)pyruvate + L-Glutamate (R00734, EC 2.6.1.9). Catalysed by histidinol-phosphate aminotransferase: WY02_17355, WY02_27400, WY02_27905.

[Reaction sequence 17 (genes listed for only part of it)]
1) D-Ribulose 5-phosphate + Formaldehyde <=> D-arabino-Hex-3-ulose 6-phosphate. Reaction R05338. No gene is listed for this step.
2) D-arabino-Hex-3-ulose 6-phosphate <=> D-Fructose 6-phosphate. Reaction R05339. No gene is listed for this step.
3) D-Fructose 6-phosphate <=> D-Fructose 1,6-bisphosphate. ATP + D-Fructose 6-phosphate <=> ADP + D-Fructose 1,6-bisphosphate (R00756, EC 2.7.1.11). Catalysed by 6-phosphofructokinase 1: WY02_14600.
4) D-Fructose 1,6-bisphosphate <=> D-Glyceraldehyde 3-phosphate. D-Fructose 1,6-bisphosphate <=> Glycerone phosphate + D-Glyceraldehyde 3-phosphate (R01068, EC 4.1.2.13). Catalysed by fructose-bisphosphate aldolase, class II: WY02_15585.

[Further reactions]
* Phosphoenolpyruvate + D-Erythrose 4-phosphate => 2-Dehydro-3-deoxy-D-arabino-heptonate 7-phosphate. Phosphoenolpyruvate + D-Erythrose 4-phosphate + H2O <=> 2-Dehydro-3-deoxy-D-arabino-heptonate 7-phosphate + Orthophosphate (R01826, EC 2.5.1.54). Catalysed by 3-deoxy-7-phosphoheptulonate synthase: WY02_06700, WY02_21140.
* 2-Dehydro-3-deoxy-D-arabino-heptonate 7-phosphate => 3-Dehydroquinate. 2-Dehydro-3-deoxy-D-arabino-heptonate 7-phosphate <=> 3-Dehydroquinate + Orthophosphate (R03083, EC 4.2.3.4). Catalysed by 3-dehydroquinate synthase: WY02_04020.
* 3-Dehydroquinate => 3-Dehydroshikimate. 3-Dehydroquinate <=> 3-Dehydroshikimate + H2O (R03084, EC 4.2.1.10). Catalysed by 3-dehydroquinate dehydratase II: WY02_14905.
* L-Threonine => 2-Oxobutanoate. L-Threonine <=> 2-Oxobutanoate + Ammonia (R00996, EC 4.3.1.19). Catalysed by threonine dehydratase: WY02_11550, WY02_23080.
* L-Methionine => S-Adenosyl-L-methionine. Orthophosphate + Diphosphate + S-Adenosyl-L-methionine <=> ATP + L-Methionine + H2O (R00177, EC 2.5.1.6). Catalysed by S-adenosylmethionine synthetase: WY02_03905.
* (R)-2-Methylmalate => 2-Methylmaleate. (R)-2-Methylmalate <=> 2-Methylmaleate + H2O (R03896, EC 4.2.1.35). Catalysed by 3-isopropylmalate/(R)-2-methylmalate dehydratase small subunit: WY02_10155.
* 2-Methylmaleate => D-erythro-3-Methylmalate. 2-Methylmaleate + H2O <=> D-erythro-3-Methylmalate (R03898, EC 4.2.1.35). Catalysed by 3-isopropylmalate/(R)-2-methylmalate dehydratase small subunit: WY02_10155.
* D-erythro-3-Methylmalate => 2-Oxobutanoate. 2-Oxobutanoate + CO2 + NADH + H+ <=> D-erythro-3-Methylmalate + NAD+ (R00994, EC 1.1.1.85). Catalysed by 3-isopropylmalate dehydrogenase: WY02_10215.
* L-Arogenate => L-Phenylalanine. L-Arogenate <=> L-Phenylalanine + H2O + CO2 (R00691, EC 4.2.1.51, 4.2.1.91). Catalysed by cyclohexadienyl dehydratase: WY02_02700; prephenate dehydratase: WY02_16875.
* O-Acetyl-L-serine + Hydrogen sulfide => L-Cysteine. O-Acetyl-L-serine + Hydrogen sulfide <=> L-Cysteine + Acetate (R00897, EC 2.5.1.47). Catalysed by cysteine synthase: WY02_22580.
* D-Ribose 5-phosphate => 5-Phospho-alpha-D-ribose 1-diphosphate. ATP + D-Ribose 5-phosphate <=> AMP + 5-Phospho-alpha-D-ribose 1-diphosphate (R01049, EC 2.7.6.1). Catalysed by ribose-phosphate pyrophosphokinase: WY02_20500.
* L-Aspartate 4-semialdehyde => L-2,4-Diaminobutanoate. L-Glutamate + L-Aspartate 4-semialdehyde <=> 2-Oxoglutarate + L-2,4-Diaminobutanoate (R06977, EC 2.6.1.76). Catalysed by diaminobutyrate-2-oxoglutarate transaminase: WY02_14020.
* Pyruvate => Oxaloacetate. ATP + Pyruvate + HCO3- <=> ADP + Orthophosphate + Oxaloacetate (R00344, EC 6.4.1.1). Catalysed by pyruvate carboxylase: WY02_23785.
* 3-Methyl-2-oxobutanoic acid => alpha-Isopropylmalate. alpha-Isopropylmalate + CoA <=> Acetyl-CoA + 3-Methyl-2-oxobutanoic acid + H2O (R01213, EC 2.3.3.13). Catalysed by 2-isopropylmalate synthase: WY02_18130.
* alpha-Isopropylmalate => (2R,3S)-3-Isopropylmalate. (2R,3S)-3-Isopropylmalate <=> alpha-Isopropylmalate (R10170, EC 4.2.1.33). Catalysed by 3-isopropylmalate/(R)-2-methylmalate dehydratase small subunit: WY02_10155.
* (2R,3S)-3-Isopropylmalate => 4-Methyl-2-oxopentanoate. (2R,3S)-3-Isopropylmalate + NAD+ <=> 4-Methyl-2-oxopentanoate + CO2 + NADH + H+ (R10052, EC 1.1.1.85). Catalysed by 3-isopropylmalate dehydrogenase: WY02_10215.
* L-Aspartate => L-Asparagine. ATP + L-Aspartate + L-Glutamine + H2O <=> AMP + Diphosphate + L-Asparagine + L-Glutamate (R00578, EC 6.3.5.4). Catalysed by asparagine synthase (glutamine-hydrolysing): WY02_05890, WY02_22885.
* L-Glutamate => L-Glutamine. ATP + L-Glutamate + Ammonia <=> ADP + Orthophosphate + L-Glutamine (R00253, EC 6.3.1.2). Catalysed by glutamine synthetase: WY02_06075, WY02_06135.
* L-Glutamine => L-Glutamate. 2 L-Glutamate + NADP+ <=> L-Glutamine + 2-Oxoglutarate + NADPH + H+ (R00114, EC 1.4.1.13). Catalysed by glutamate synthase (NADPH) large chain: WY02_24810; glutamate synthase (NADPH) small chain: gltD (WY02_24805).
* L-Threonine <=> Glycine. L-Threonine <=> Glycine + Acetaldehyde (R00751, EC 4.1.2.48). Catalysed by threonine aldolase: WY02_18445.
* Glycine <=> L-Serine. 5,10-Methylenetetrahydrofolate + Glycine + H2O <=> Tetrahydrofolate + L-Serine (R00945, EC 2.1.2.1). Catalysed by glycine hydroxymethyltransferase: WY02_10870.
* L-Serine => Pyruvate. L-Serine <=> Pyruvate + Ammonia (R00220, EC 4.3.1.17, 4.3.1.19). Catalysed by L-serine dehydratase: WY02_22320; threonine dehydratase: WY02_11550, WY02_23080.
* (S)-1-Pyrroline-5-carboxylate => L-Proline. L-Proline + NAD+ <=> (S)-1-Pyrroline-5-carboxylate + NADH + H+ (R01248, EC 1.5.1.2). Catalysed by pyrroline-5-carboxylate reductase: WY02_13215.
* O-Phospho-L-serine => L-Cysteine. O-Phospho-L-serine + Hydrogen sulfide <=> L-Cysteine + Orthophosphate (R07274, EC 2.5.1.47). Catalysed by cysteine synthase: WY02_22580.
* L-Histidinol => L-Histidine. L-Histidinol + 2 NAD+ + H2O <=> L-Histidine + 2 NADH + 2 H+ (R01158, EC 1.1.1.23). Catalysed by histidinol dehydrogenase: WY02_27395.
* L-Leucine <=> 4-Methyl-2-oxopentanoate. L-Leucine + 2-Oxoglutarate <=> 4-Methyl-2-oxopentanoate + L-Glutamate (R01090, EC 2.6.1.42). Catalysed by branched-chain amino acid aminotransferase: WY02_05930.

Name of this pathway: Biosynthesis of amino acids - Pseudonocardia sp. AL041005-10
KEGG pathway psea01230
Class: Pathway map

[Modules complete in this genome]
* Valine/isoleucine biosynthesis, pyruvate => valine / 2-oxobutanoate => isoleucine (M00019)
* Serine biosynthesis, glycerate-3P => serine (M00020)
* Ornithine biosynthesis, glutamate => ornithine (M00028)
* Ectoine biosynthesis, aspartate => ectoine (M00033)
* Cysteine biosynthesis, homocysteine + serine => cysteine (M00338)
* Citrate cycle, first carbon oxidation, oxaloacetate => 2-oxoglutarate (M00010)
* PRPP biosynthesis, ribose-5P => PRPP (M00005)
* Pentose phosphate pathway, non-oxidative phase, fructose-6P => ribose-5P (M00007)
* Proline biosynthesis, glutamate => proline (M00015)
* Lysine biosynthesis, succinyl-DAP pathway, aspartate => lysine (M00016)
* Threonine biosynthesis, aspartate => homoserine => threonine (M00018)
* Isoleucine biosynthesis, threonine => 2-oxobutanoate => isoleucine (M00570)
